# Biosynthesis of secondary metabolites - Paraburkholderia tropica (part 3 of 3)
KEGG pathway ptro01110
Organism: Paraburkholderia tropica (Prokaryotes > Bacteria > Betaproteobacteria > Paraburkholderia)
The steps and any description are KEGG's general ones. This genome's genes are matched to them by orthology.
Only part of this genome's gene assignments is listed here.

Further reactions
- L-Glutamate 5-semialdehyde <=> L-Glutamyl 5-phosphate. L-Glutamate 5-semialdehyde + Orthophosphate + NADP+ <=> L-Glutamyl 5-phosphate + NADPH + H+ (R03313, EC 1.2.1.41). Catalysed by glutamate-5-semialdehyde dehydrogenase: G5S35_01895.
- N-Acetyl-L-glutamate 5-semialdehyde <=> N-Acetyl-L-glutamate 5-phosphate. N-Acetyl-L-glutamate 5-semialdehyde + Orthophosphate + NADP+ <=> N-Acetyl-L-glutamate 5-phosphate + NADPH + H+ (R03443, EC 1.2.1.38). Catalysed by N-acetyl-gamma-glutamyl-phosphate reductase: argC (G5S35_13635), argC (G5S35_18275).
- N-Methylputrescine <=> 1-Methylpyrrolinium. N-Methylputrescine + Oxygen + H+ <=> 1-Methylpyrrolinium + Hydrogen peroxide + Ammonia (R04027, EC 1.4.3.21). Catalysed by primary-amine oxidase: G5S35_09375.
- S-Adenosylmethioninamine + Putrescine <=> Spermidine. S-Adenosylmethioninamine + Putrescine <=> 5'-Methylthioadenosine + Spermidine (R01920, EC 2.5.1.16). Catalysed by spermidine synthase: speE (G5S35_01840).
- sn-Glycerol 3-phosphate <=> Glycerone phosphate. sn-Glycerol 3-phosphate + NAD+ <=> Glycerone phosphate + NADH + H+ (R00842, EC 1.1.1.94). Catalysed by glycerol-3-phosphate dehydrogenase (NAD(P)+): G5S35_01255.
- sn-Glycerol 3-phosphate <=> Glycerone phosphate. sn-Glycerol 3-phosphate + NADP+ <=> Glycerone phosphate + NADPH + H+ (R00844, EC 1.1.1.94). Catalysed by glycerol-3-phosphate dehydrogenase (NAD(P)+): G5S35_01255.
- sn-Glycerol 3-phosphate <=> Glycerone phosphate. sn-Glycerol 3-phosphate + FAD <=> Glycerone phosphate + FADH2 (R00848, EC 1.1.5.3). Catalysed by glycerol-3-phosphate dehydrogenase: glpD (G5S35_33190); glycerol-3-phosphate dehydrogenase subunit C: G5S35_20625.
- sn-Glycerol 3-phosphate <=> 1-Acyl-sn-glycerol 3-phosphate. Acyl phosphate + sn-Glycerol 3-phosphate <=> 1-Acyl-sn-glycerol 3-phosphate + Orthophosphate (R12241, EC 2.3.1.275). Catalysed by acyl phosphate:glycerol-3-phosphate acyltransferase: plsY (G5S35_02615).
- D-Ribulose 5-phosphate <=> D-Xylulose 5-phosphate (R01529, EC 5.1.3.1). Catalysed by ribulose-phosphate 3-epimerase: rpe (G5S35_12755).
- 2-Polyprenyl-6-methoxyphenol <=> 2-Polyprenyl-6-methoxy-1,4-benzoquinone. 2-Polyprenyl-6-methoxyphenol + Oxygen <=> 2-Polyprenyl-6-methoxy-1,4-benzoquinone + H2O (R08773, EC 1.14.13.-). Catalysed by 2-octaprenyl-6-methoxyphenol hydroxylase: G5S35_02080.
- 2-Polyprenyl-6-methoxy-1,4-benzoquinone <=> 2-Polyprenyl-3-methyl-6-methoxy-1,4-benzoquinone. 2-Polyprenyl-6-methoxy-1,4-benzoquinone + S-Adenosyl-L-methionine <=> 2-Polyprenyl-3-methyl-6-methoxy-1,4-benzoquinone + S-Adenosyl-L-homocysteine (R08774). Catalysed by demethylmenaquinone methyltransferase / 2-methoxy-6-polyprenyl-1,4-benzoquinol methylase: ubiE, G5S35_29230.
- 2-Polyprenyl-3-methyl-6-methoxy-1,4-benzoquinone <=> 2-Polyprenyl-3-methyl-5-hydroxy-6-methoxy-1,4-benzoquinone. 2-Polyprenyl-3-methyl-6-methoxy-1,4-benzoquinone + Reduced acceptor + Oxygen <=> 2-Polyprenyl-3-methyl-5-hydroxy-6-methoxy-1,4-benzoquinone + Acceptor + H2O (R08775, EC 1.14.13.-). Catalysed by 3-demethoxyubiquinol 3-hydroxylase: coq7.
- D-Fructose 1,6-bisphosphate <=> Glycerone phosphate + D-Glyceraldehyde 3-phosphate (R01068, EC 4.1.2.13). Catalysed by fructose-bisphosphate aldolase, class I: G5S35_15840; fructose-bisphosphate aldolase, class II: G5S35_11855.
- D-Glyceraldehyde 3-phosphate <=> Glycerone phosphate (R01015, EC 5.3.1.1). Catalysed by triosephosphate isomerase (TIM): G5S35_04815.
- D-Glyceraldehyde 3-phosphate <=> 3-Phospho-D-glyceroyl phosphate. D-Glyceraldehyde 3-phosphate + Orthophosphate + NAD+ <=> 3-Phospho-D-glyceroyl phosphate + NADH + H+ (R01061, EC 1.2.1.12). Catalysed by glyceraldehyde 3-phosphate dehydrogenase (phosphorylating): gap (G5S35_01850).
- D-Glyceraldehyde 3-phosphate + D-Fructose 6-phosphate <=> D-Erythrose 4-phosphate + D-Xylulose 5-phosphate. D-Fructose 6-phosphate + D-Glyceraldehyde 3-phosphate <=> D-Erythrose 4-phosphate + D-Xylulose 5-phosphate (R01067, EC 2.2.1.1). Catalysed by transketolase: tkt (G5S35_01845), G5S35_24955, G5S35_24960, tkt (G5S35_28735), G5S35_38240, G5S35_38245.
- D-Glyceraldehyde 3-phosphate + Sedoheptulose 7-phosphate <=> D-Xylulose 5-phosphate + D-Ribose 5-phosphate. Sedoheptulose 7-phosphate + D-Glyceraldehyde 3-phosphate <=> D-Ribose 5-phosphate + D-Xylulose 5-phosphate (R01641, EC 2.2.1.1). Catalysed by transketolase: tkt, G5S35_24955, G5S35_24960, G5S35_38240, G5S35_38245.
- D-Ribose 5-phosphate <=> 5-Phospho-alpha-D-ribose 1-diphosphate. ATP + D-Ribose 5-phosphate <=> AMP + 5-Phospho-alpha-D-ribose 1-diphosphate (R01049, EC 2.7.6.1). Catalysed by ribose-phosphate pyrophosphokinase: G5S35_01475.
- D-Ribose 5-phosphate <=> D-Ribulose 5-phosphate (R01056, EC 5.3.1.6). Catalysed by ribose 5-phosphate isomerase A: rpiA (G5S35_08510).
- D-Glyceraldehyde 3-phosphate + Sedoheptulose 7-phosphate <=> D-Erythrose 4-phosphate + D-Fructose 6-phosphate. Sedoheptulose 7-phosphate + D-Glyceraldehyde 3-phosphate <=> D-Erythrose 4-phosphate + D-Fructose 6-phosphate (R08575, EC 2.2.1.2). Catalysed by transaldolase: tal (G5S35_04275).
- D-Fructose 6-phosphate <=> D-Fructose 1,6-bisphosphate. D-Fructose 1,6-bisphosphate + H2O <=> D-Fructose 6-phosphate + Orthophosphate (R00762, EC 3.1.3.11). Catalysed by fructose-1,6-bisphosphatase I: G5S35_10645.
- L-2-Aminoadipate <=> 2-Oxoadipate. L-2-Aminoadipate + 2-Oxoglutarate <=> 2-Oxoadipate + L-Glutamate (R01939, EC 2.6.1.39). Catalysed by 2-aminoadipate transaminase: G5S35_04205.
- 2-Oxoadipate <=> Glutaryl-CoA. 2-Oxoadipate + CoA + NAD+ <=> Glutaryl-CoA + CO2 + NADH + H+ (R01933, EC 1.2.1.-). Catalysed by dihydrolipoyl dehydrogenase: lpdA; 2-oxoglutarate dehydrogenase E2 component (dihydrolipoamide succinyltransferase): odhB.
- Glutaryl-CoA <=> Crotonoyl-CoA. Glutaryl-CoA + Electron-transferring flavoprotein <=> Crotonoyl-CoA + Reduced electron-transferring flavoprotein + CO2 (R02488, EC 1.3.8.6). Catalysed by glutaryl-CoA dehydrogenase: G5S35_11475.
- Indole <=> L-Tryptophan. L-Serine + Indole <=> L-Tryptophan + H2O (R00674, EC 4.2.1.20). Catalysed by tryptophan synthase alpha chain: G5S35_22080; tryptophan synthase beta chain: trpB.
- Shikimate <=> 3-Dehydroshikimate. Shikimate + PQQ <=> 3-Dehydroshikimate + PQQH2 (R02415, EC 1.1.5.8). Catalysed by quinate dehydrogenase (quinone): G5S35_16920.
- Urea <=> Urea-1-carboxylate. ATP + Urea + HCO3- <=> ADP + Orthophosphate + Urea-1-carboxylate (R00774, EC 6.3.4.6). Catalysed by urea/guanidine carboxylase: G5S35_26070.
- Urea-1-carboxylate <=> CO2. Urea-1-carboxylate + H2O <=> 2 CO2 + 2 Ammonia (R00005, EC 3.5.1.54). Catalysed by allophanate hydrolase: atzF (G5S35_16565), atzF (G5S35_26065).
- L-Arginine <=> L-Citrulline. L-Arginine + H2O <=> L-Citrulline + Ammonia (R00552, EC 3.5.3.6). Catalysed by arginine deiminase: G5S35_29155, arcA (G5S35_29945).
- L-Arginine <=> Agmatine. L-Arginine <=> Agmatine + CO2 (R00566, EC 4.1.1.19). Catalysed by arginine decarboxylase: G5S35_03625, G5S35_20510.
- Agmatine <=> Putrescine. Agmatine + H2O <=> Putrescine + Urea (R01157, EC 3.5.3.11). Catalysed by agmatinase: speB (G5S35_20540).
- Prephenate <=> 3-(4-Hydroxyphenyl)pyruvate. Prephenate + NAD+ <=> 3-(4-Hydroxyphenyl)pyruvate + CO2 + NADH + H+ (R01728, EC 1.3.1.12). Catalysed by prephenate dehydrogenase: G5S35_10465.
- Isocitrate <=> Oxalosuccinate. Isocitrate + NADP+ <=> Oxalosuccinate + NADPH + H+ (R01899, EC 1.1.1.42). Catalysed by isocitrate dehydrogenase: icd (G5S35_11280), G5S35_31920.
- Oxalosuccinate <=> 2-Oxoglutarate. Oxalosuccinate <=> 2-Oxoglutarate + CO2 (R00268, EC 1.1.1.42). Catalysed by isocitrate dehydrogenase: icd, G5S35_31920.
- (S)-Malate <=> Oxaloacetate. (S)-Malate + Quinone <=> Oxaloacetate + Hydroquinone (R00361, EC 1.1.5.4). Catalysed by malate dehydrogenase (quinone): mqo (G5S35_23970).
- (S)-Malate <=> Fumarate. (S)-Malate <=> Fumarate + H2O (R01082, EC 4.2.1.2). Catalysed by fumarate hydratase, class I: G5S35_09450; fumarate hydratase, class II: fumC (G5S35_10190).
- D-Glucose 1-phosphate <=> alpha-D-Glucose 6-phosphate (R00959, EC 5.4.2.2). Catalysed by phosphomannomutase / phosphoglucomutase: G5S35_03225.
- alpha-D-Glucose 6-phosphate <=> beta-D-Glucose 6-phosphate (R02739, EC 5.3.1.9). Catalysed by glucose-6-phosphate isomerase: pgi (G5S35_07375); glucose-6-phosphate isomerase, archaeal: G5S35_25245.
- beta-D-Glucose 6-phosphate <=> D-Glucono-1,5-lactone 6-phosphate. beta-D-Glucose 6-phosphate + NADP+ <=> D-Glucono-1,5-lactone 6-phosphate + NADPH + H+ (R02736, EC 1.1.1.363, 1.1.1.49). Catalysed by glucose-6-phosphate 1-dehydrogenase: zwf (G5S35_10940), zwf (G5S35_15030), G5S35_27125.
- D-Glucono-1,5-lactone 6-phosphate <=> 6-Phospho-D-gluconate. D-Glucono-1,5-lactone 6-phosphate + H2O <=> 6-Phospho-D-gluconate (R02035, EC 3.1.1.31). Catalysed by 6-phosphogluconolactonase: pgl (G5S35_10945); 6-phosphogluconolactonase: G5S35_04340, G5S35_16080, G5S35_28120, G5S35_31585, G5S35_36420.
- 6-Phospho-D-gluconate <=> D-Ribulose 5-phosphate. 6-Phospho-D-gluconate + NADP+ <=> D-Ribulose 5-phosphate + CO2 + NADPH + H+ (R01528, EC 1.1.1.44). Catalysed by 6-phosphogluconate dehydrogenase: gndA (G5S35_20215).
- 6-Phospho-D-gluconate <=> D-Ribulose 5-phosphate. 6-Phospho-D-gluconate + NAD+ <=> D-Ribulose 5-phosphate + CO2 + NADH + H+ (R10221, EC 1.1.1.343). Catalysed by 6-phosphogluconate dehydrogenase: gndA.
- beta-D-Glucose 6-phosphate <=> D-Glucono-1,5-lactone 6-phosphate. beta-D-Glucose 6-phosphate + NAD+ <=> D-Glucono-1,5-lactone 6-phosphate + NADH + H+ (R10907, EC 1.1.1.363). Catalysed by glucose-6-phosphate 1-dehydrogenase: zwf, G5S35_27125.
- alpha-D-Glucose 6-phosphate <=> beta-D-Fructose 6-phosphate (R02740, EC 5.3.1.9). Catalysed by glucose-6-phosphate isomerase: pgi; glucose-6-phosphate isomerase, archaeal: G5S35_25245.
- alpha-D-Glucose 6-phosphate <=> D-Fructose 6-phosphate (R13199, EC 5.3.1.9). Catalysed by glucose-6-phosphate isomerase: pgi; glucose-6-phosphate isomerase, archaeal: G5S35_25245.
- D-Glucose 1-phosphate <=> D-Glucose 6-phosphate (R08639, EC 5.4.2.2). Catalysed by phosphomannomutase / phosphoglucomutase: G5S35_03225.
- D-Glucose 6-phosphate <=> D-Glucose. ATP + D-Glucose <=> ADP + D-Glucose 6-phosphate (R00299, EC 2.7.1.2). Catalysed by glucokinase: G5S35_10950.
- D-Glucose <=> D-Glucono-1,5-lactone. D-Glucose + Quinone <=> D-Glucono-1,5-lactone + Hydroquinone (R00305, EC 1.1.5.9). Catalysed by glucose dehydrogenase: G5S35_27850.
- D-Glucono-1,5-lactone <=> D-Gluconic acid. D-Glucono-1,5-lactone + H2O <=> D-Gluconic acid (R01519, EC 3.1.1.17). Catalysed by gluconolactonase: G5S35_29430, G5S35_32525, G5S35_34175, G5S35_36400.
- D-Gluconic acid <=> 6-Phospho-D-gluconate. ATP + D-Gluconic acid <=> ADP + 6-Phospho-D-gluconate (R01737, EC 2.7.1.12). Catalysed by gluconokinase: G5S35_01935.
- D-Glucose <=> D-Glucono-1,5-lactone. D-Glucose + Ubiquinone <=> D-Glucono-1,5-lactone + Ubiquinol (R06620, EC 1.1.5.2). Catalysed by quinoprotein glucose dehydrogenase: G5S35_36125.
- D-Glucose 6-phosphate <=> D-Fructose 6-phosphate (R00771, EC 5.3.1.9). Catalysed by glucose-6-phosphate isomerase: pgi; glucose-6-phosphate isomerase, archaeal: G5S35_25245.
- 1D-myo-Inositol 3-phosphate <=> myo-Inositol. 1D-myo-Inositol 3-phosphate + H2O <=> myo-Inositol + Orthophosphate (R01187, EC 3.1.3.25). Catalysed by myo-inositol-1(or 4)-monophosphatase: G5S35_06160.
- myo-Inositol <=> 2,4,6/3,5-Pentahydroxycyclohexanone. myo-Inositol + NAD+ <=> 2,4,6/3,5-Pentahydroxycyclohexanone + NADH + H+ (R01183, EC 1.1.1.18). Catalysed by myo-inositol 2-dehydrogenase / D-chiro-inositol 1-dehydrogenase: iolG (G5S35_05230), G5S35_05235.
- Starch <=> D-Glucose 1-phosphate. Starch + Orthophosphate <=> Amylose + D-Glucose 1-phosphate (R02111, EC 2.4.1.1). Catalysed by glycogen phosphorylase: G5S35_20180; 4-alpha-glucanotransferase: malQ (G5S35_22150).
- Starch <=> Maltose + Dextrin. Starch <=> Dextrin + Maltose (R02112, EC 3.2.1.1). Catalysed by maltose alpha-D-glucosyltransferase / alpha-amylase: treS (G5S35_22170).
- Maltodextrin <=> Maltose. Maltodextrin + H2O <=> Maltose (R11262, EC 3.2.1.1). Catalysed by maltose alpha-D-glucosyltransferase / alpha-amylase: treS.
- alpha,alpha-Trehalose <=> D-Glucose. alpha,alpha-Trehalose + H2O <=> 2 D-Glucose (R00010, EC 3.2.1.28). Catalysed by alpha,alpha-trehalase: treF (G5S35_18445).
- L-Homoserine <=> O-Succinyl-L-homoserine. Succinyl-CoA + L-Homoserine <=> CoA + O-Succinyl-L-homoserine (R01777, EC 2.3.1.46). Catalysed by homoserine O-acetyltransferase/O-succinyltransferase: G5S35_00260.
- Succinate <=> Succinyl-CoA. ATP + Succinate + CoA <=> ADP + Orthophosphate + Succinyl-CoA (R00405, EC 6.2.1.5). Catalysed by succinyl-CoA synthetase alpha subunit: sucD (G5S35_11930); succinyl-CoA synthetase beta subunit: sucC (G5S35_11935).
- Succinate <=> Fumarate. Quinone + Succinate <=> Hydroquinone + Fumarate (R02164, EC 1.3.5.1). Catalysed by succinate dehydrogenase flavoprotein subunit: G5S35_21970, G5S35_23990; succinate dehydrogenase iron-sulfur subunit: G5S35_21975, G5S35_23995; succinate dehydrogenase cytochrome b subunit: sdhC (G5S35_21960), sdhC (G5S35_23980); succinate dehydrogenase membrane anchor subunit: sdhD (G5S35_21965), sdhD (G5S35_23985).
- Succinate <=> Succinyl-CoA. Succinyl-CoA + Acetate <=> Acetyl-CoA + Succinate (R10343, EC 2.8.3.18). Catalysed by succinyl-CoA:acetate CoA-transferase: G5S35_19065.
- L-Threonine <=> Glycine. L-Threonine <=> Glycine + Acetaldehyde (R00751, EC 4.1.2.48). Catalysed by threonine aldolase: G5S35_18090, ltaE (G5S35_20190), G5S35_38055.
- L-Threonine <=> 2-Oxobutanoate. L-Threonine <=> 2-Oxobutanoate + Ammonia (R00996, EC 4.3.1.19). Catalysed by threonine dehydratase: G5S35_07510, ilvA, G5S35_24235.
- Penicillin <=> Penicilloic acid. Penicillin + H2O <=> Penicilloic acid (R06363, EC 3.5.2.6). Catalysed by beta-lactamase class A: bla (G5S35_37480), bla (G5S35_38965).
- Fe-coproporphyrin III <=> Coproporphyrin III. Fe-coproporphyrin III + 2 H+ <=> Coproporphyrin III + Fe2+ (R11329, EC 4.99.1.9). Catalysed by protoporphyrin/coproporphyrin ferrochelatase: G5S35_02435.
- Aminofructose 6-phosphate <=> Iminoerythrose 4-phosphate. Aminofructose 6-phosphate + D-Ribose 5-phosphate <=> Iminoerythrose 4-phosphate + Sedoheptulose 7-phosphate (R06590, EC 2.2.1.1). Catalysed by transketolase: tkt, G5S35_24955, G5S35_24960, G5S35_38240, G5S35_38245.
- Cadaverine <=> 5-Aminopentanal. Cadaverine + H2O + Oxygen <=> 5-Aminopentanal + Ammonia + Hydrogen peroxide (R06740, EC 1.4.3.21). Catalysed by primary-amine oxidase: G5S35_09375.
- AMP <=> ADP. ATP + AMP <=> 2 ADP (R00127, EC 2.7.4.3). Catalysed by adenylate kinase: adk (G5S35_11430).
- IMP <=> 1-(5'-Phosphoribosyl)-5-formamido-4-imidazolecarboxamide. IMP + H2O <=> 1-(5'-Phosphoribosyl)-5-formamido-4-imidazolecarboxamide (R01127, EC 3.5.4.10). Catalysed by phosphoribosylaminoimidazolecarboxamide formyltransferase / IMP cyclohydrolase: purH (G5S35_02065).
- IMP <=> Xanthosine 5'-phosphate. IMP + NAD+ + H2O <=> Xanthosine 5'-phosphate + NADH + H+ (R01130, EC 1.1.1.205). Catalysed by IMP dehydrogenase: guaB (G5S35_06610).
- Xanthosine 5'-phosphate <=> Xanthine. Xanthosine 5'-phosphate + Diphosphate <=> Xanthine + 5-Phospho-alpha-D-ribose 1-diphosphate (R02142, EC 2.4.2.8). Catalysed by hypoxanthine phosphoribosyltransferase: G5S35_12465.
- Xanthosine 5'-phosphate <=> Xanthosine. Xanthosine 5'-phosphate + H2O <=> Xanthosine + Orthophosphate (R02719, EC 3.1.3.5). Catalysed by 5'-nucleotidase: G5S35_12345; 5'/3'-nucleotidase: surE (G5S35_07680), surE (G5S35_15720).
- Xanthosine <=> Xanthine. Xanthosine + Orthophosphate <=> Xanthine + alpha-D-Ribose 1-phosphate (R02297, EC 2.4.2.1). Catalysed by purine/pyrimidine-nucleoside phosphorylase: G5S35_19635.
- 7-Methylxanthine <=> Xanthine. 7-Methylxanthine + NADH + H+ + Oxygen <=> Xanthine + NAD+ + Formaldehyde + H2O (R07965, EC 1.14.13.128). Catalysed by 7-methylxanthine demethylase: G5S35_35700.
- 7-Methylxanthine <=> Xanthine. 7-Methylxanthine + NADPH + H+ + Oxygen <=> Xanthine + NADP+ + Formaldehyde + H2O (R07966, EC 1.14.13.128). Catalysed by 7-methylxanthine demethylase: G5S35_35700.
- L-Asparagine <=> L-Aspartate. L-Asparagine + H2O <=> L-Aspartate + Ammonia (R00485, EC 3.5.1.1). Catalysed by L-asparaginase: G5S35_07165, G5S35_07995.
- Sulfate <=> Adenylyl sulfate. ATP + Sulfate <=> Diphosphate + Adenylyl sulfate (R00529, EC 2.7.7.4). Catalysed by sulfate adenylyltransferase subunit 1: G5S35_03395; sulfate adenylyltransferase subunit 2: cysD (G5S35_03390).
- N-Acetylornithine <=> L-Ornithine. N-Acetylornithine + H2O <=> Acetate + L-Ornithine (R00669, EC 3.5.1.16). Catalysed by acetylornithine deacetylase: argE (G5S35_07505), argE (G5S35_27485), argE (G5S35_28345).
- (S)-Lactate <=> Pyruvate. (S)-Lactate + NAD+ <=> Pyruvate + NADH + H+ (R00703, EC 1.1.1.27). Catalysed by L-lactate dehydrogenase: G5S35_18435.
- Ethanol <=> Acetaldehyde. Ethanol + NADP+ <=> Acetaldehyde + NADPH + H+ (R00746, EC 1.1.1.2). Catalysed by alcohol dehydrogenase (NADP+): G5S35_18750.
- Ethanol <=> Acetaldehyde. Ethanol + NAD+ <=> Acetaldehyde + NADH + H+ (R00754, EC 1.1.1.1). Catalysed by S-(hydroxymethyl)glutathione dehydrogenase / alcohol dehydrogenase: G5S35_27515; acetaldehyde dehydrogenase / alcohol dehydrogenase: adhE (G5S35_30260); alcohol dehydrogenase, propanol-preferring: G5S35_15010, G5S35_15530, adhP (G5S35_17780).
- 5-Phosphoribosylamine <=> 5-Phospho-alpha-D-ribose 1-diphosphate. 5-Phosphoribosylamine + Diphosphate + L-Glutamate <=> L-Glutamine + 5-Phospho-alpha-D-ribose 1-diphosphate + H2O (R01072, EC 2.4.2.14). Catalysed by amidophosphoribosyltransferase: purF (G5S35_22110).
- L-Leucine <=> 4-Methyl-2-oxopentanoate. L-Leucine + 2-Oxoglutarate <=> 4-Methyl-2-oxopentanoate + L-Glutamate (R01090, EC 2.6.1.42). Catalysed by branched-chain amino acid aminotransferase: G5S35_28795.
- Butanoyl-CoA <=> Crotonoyl-CoA. Butanoyl-CoA + NAD+ <=> Crotonoyl-CoA + NADH + H+ (R01171, EC 1.3.1.44). Catalysed by enoyl-[acyl-carrier protein] reductase / trans-2-enoyl-CoA reductase (NAD+): G5S35_34035.
- Butanoyl-CoA <=> Crotonoyl-CoA. Butanoyl-CoA + FAD <=> FADH2 + Crotonoyl-CoA (R01175, EC 1.3.8.7). Catalysed by acyl-CoA dehydrogenase: G5S35_04945, G5S35_15775, G5S35_21145, G5S35_24650, G5S35_27050, G5S35_31165, G5S35_33005, G5S35_34815.
- alpha-D-Glucose <=> beta-D-Glucose (R01602, EC 5.1.3.3). Catalysed by aldose 1-epimerase: G5S35_01775, G5S35_05465, G5S35_33515.
- beta-D-Glucose <=> beta-D-Glucose 6-phosphate. ATP + beta-D-Glucose <=> ADP + beta-D-Glucose 6-phosphate (R01600, EC 2.7.1.2). Catalysed by glucokinase: G5S35_10950.
- beta-D-Glucose <=> beta-D-Glucose 6-phosphate. Polyphosphate + beta-D-Glucose <=> Polyphosphate + beta-D-Glucose 6-phosphate (R02187, EC 2.7.1.63). Catalysed by polyphosphate glucokinase: G5S35_27130.
- Apo-[acyl-carrier protein] <=> Acyl-carrier protein. CoA + Apo-[acyl-carrier protein] <=> Adenosine 3',5'-bisphosphate + Acyl-carrier protein (R01625, EC 2.7.8.7). Catalysed by holo-[acyl-carrier protein] synthase: G5S35_09915.
- alpha-D-Glucose <=> alpha-D-Glucose 6-phosphate. ATP + alpha-D-Glucose <=> ADP + alpha-D-Glucose 6-phosphate (R01786, EC 2.7.1.2). Catalysed by glucokinase: G5S35_10950.
- alpha-D-Glucose <=> alpha-D-Glucose 6-phosphate. Polyphosphate + alpha-D-Glucose <=> Polyphosphate + alpha-D-Glucose 6-phosphate (R02189, EC 2.7.1.63). Catalysed by polyphosphate glucokinase: G5S35_27130.
- N-Acetylornithine <=> N-Acetyl-L-glutamate 5-semialdehyde. N-Acetylornithine + 2-Oxoglutarate <=> N-Acetyl-L-glutamate 5-semialdehyde + L-Glutamate (R02283, EC 2.6.1.11). Catalysed by acetylornithine/N-succinyldiaminopimelate aminotransferase: G5S35_11115.
- Prunasin <=> Mandelonitrile. Prunasin + H2O <=> Mandelonitrile + D-Glucose (R02558, EC 3.2.1.21). Catalysed by beta-glucosidase: G5S35_07060.
- (R,R)-Butane-2,3-diol <=> (R)-Acetoin. (R,R)-Butane-2,3-diol + NAD+ <=> (R)-Acetoin + NADH + H+ (R02946, EC 1.1.1.4). Catalysed by meso-butanediol dehydrogenase / (S,S)-butanediol dehydrogenase / diacetyl reductase: G5S35_07775, G5S35_23640, G5S35_24920.
- Prunasin <=> Amygdalin. Prunasin + D-Glucose <=> Amygdalin + H2O (R02985, EC 3.2.1.21). Catalysed by beta-glucosidase: G5S35_07060.
- (S)-3-Hydroxybutanoyl-CoA <=> Crotonoyl-CoA. (S)-3-Hydroxybutanoyl-CoA <=> Crotonoyl-CoA + H2O (R03026, EC 4.2.1.150, 4.2.1.17). Catalysed by enoyl-CoA hydratase: G5S35_12715; short-chain-enoyl-CoA hydratase: G5S35_35240.
- (S)-2-Methylbutanoyl-CoA <=> 2-Methylbut-2-enoyl-CoA. (S)-2-Methylbutanoyl-CoA + Acceptor <=> 2-Methylbut-2-enoyl-CoA + Reduced acceptor (R03172, EC 1.3.8.7). Catalysed by acyl-CoA dehydrogenase: G5S35_04945, G5S35_15775, G5S35_21145, G5S35_24650, G5S35_27050, G5S35_31165, G5S35_33005, G5S35_34815.
- (S,S)-Butane-2,3-diol <=> (S)-Acetoin. (S,S)-Butane-2,3-diol + NAD+ <=> (S)-Acetoin + NADH + H+ (R03707, EC 1.1.1.76). Catalysed by meso-butanediol dehydrogenase / (S,S)-butanediol dehydrogenase / diacetyl reductase: G5S35_07775, G5S35_23640, G5S35_24920.
- 5-Phosphoribosylamine <=> 5'-Phosphoribosylglycinamide. ATP + 5-Phosphoribosylamine + Glycine <=> ADP + Orthophosphate + 5'-Phosphoribosylglycinamide (R04144, EC 6.3.4.13). Catalysed by phosphoribosylamine---glycine ligase: purD (G5S35_04570).
- 5'-Phosphoribosylglycinamide <=> 5'-Phosphoribosyl-N-formylglycinamide. 10-Formyltetrahydrofolate + 5'-Phosphoribosylglycinamide <=> Tetrahydrofolate + 5'-Phosphoribosyl-N-formylglycinamide (R04325, EC 2.1.2.2). Catalysed by phosphoribosylglycinamide formyltransferase 1: G5S35_11200.
- 5'-Phosphoribosyl-N-formylglycinamide <=> 2-(Formamido)-N1-(5'-phosphoribosyl)acetamidine. ATP + 5'-Phosphoribosyl-N-formylglycinamide + L-Glutamine + H2O <=> ADP + Orthophosphate + 2-(Formamido)-N1-(5'-phosphoribosyl)acetamidine + L-Glutamate (R04463, EC 6.3.5.3). Catalysed by phosphoribosylformylglycinamidine synthase: purL (G5S35_07360).
- 2-(Formamido)-N1-(5'-phosphoribosyl)acetamidine <=> Aminoimidazole ribotide. ATP + 2-(Formamido)-N1-(5'-phosphoribosyl)acetamidine <=> ADP + Orthophosphate + Aminoimidazole ribotide (R04208, EC 6.3.3.1). Catalysed by phosphoribosylformylglycinamidine cyclo-ligase: purM (G5S35_02505).
- Aminoimidazole ribotide <=> 5-Carboxyamino-1-(5-phospho-D-ribosyl)imidazole. ATP + Aminoimidazole ribotide + HCO3- <=> ADP + Orthophosphate + 5-Carboxyamino-1-(5-phospho-D-ribosyl)imidazole (R07404, EC 6.3.4.18). Catalysed by 5-(carboxyamino)imidazole ribonucleotide synthase: G5S35_11840.
- 5-Carboxyamino-1-(5-phospho-D-ribosyl)imidazole <=> 1-(5-Phospho-D-ribosyl)-5-amino-4-imidazolecarboxylate (R07405, EC 5.4.99.18). Catalysed by 5-(carboxyamino)imidazole ribonucleotide mutase: purE (G5S35_11845).
- 1-(5-Phospho-D-ribosyl)-5-amino-4-imidazolecarboxylate <=> 1-(5'-Phosphoribosyl)-5-amino-4-(N-succinocarboxamide)-imidazole. ATP + 1-(5-Phospho-D-ribosyl)-5-amino-4-imidazolecarboxylate + L-Aspartate <=> ADP + Orthophosphate + 1-(5'-Phosphoribosyl)-5-amino-4-(N-succinocarboxamide)-imidazole (R04591, EC 6.3.2.6). Catalysed by phosphoribosylaminoimidazole-succinocarboxamide synthase: G5S35_11850.
- 1-(5'-Phosphoribosyl)-5-amino-4-(N-succinocarboxamide)-imidazole <=> 1-(5'-Phosphoribosyl)-5-amino-4-imidazolecarboxamide. 1-(5'-Phosphoribosyl)-5-amino-4-(N-succinocarboxamide)-imidazole <=> Fumarate + 1-(5'-Phosphoribosyl)-5-amino-4-imidazolecarboxamide (R04559, EC 4.3.2.2). Catalysed by adenylosuccinate lyase: purB (G5S35_01940).
- 1-(5'-Phosphoribosyl)-5-amino-4-imidazolecarboxamide <=> 1-(5'-Phosphoribosyl)-5-formamido-4-imidazolecarboxamide. 10-Formyltetrahydrofolate + 1-(5'-Phosphoribosyl)-5-amino-4-imidazolecarboxamide <=> Tetrahydrofolate + 1-(5'-Phosphoribosyl)-5-formamido-4-imidazolecarboxamide (R04560, EC 2.1.2.3). Catalysed by phosphoribosylaminoimidazolecarboxamide formyltransferase / IMP cyclohydrolase: purH.
- 5'-Phosphoribosylglycinamide <=> 5'-Phosphoribosyl-N-formylglycinamide. Formate + ATP + 5'-Phosphoribosylglycinamide <=> ADP + Orthophosphate + 5'-Phosphoribosyl-N-formylglycinamide (R06974, EC 6.3.1.21). Catalysed by phosphoribosylglycinamide formyltransferase 2: purT (G5S35_04355).
- (2S,3S)-3-Hydroxy-2-methylbutanoyl-CoA <=> 2-Methylbut-2-enoyl-CoA. (2S,3S)-3-Hydroxy-2-methylbutanoyl-CoA <=> 2-Methylbut-2-enoyl-CoA + H2O (R04204, EC 4.2.1.17). Catalysed by enoyl-CoA hydratase: G5S35_12715.
- 2-Octaprenyl-6-methoxy-1,4-benzoquinone <=> 2-Octaprenyl-3-methyl-6-methoxy-1,4-benzoquinone. 2-Octaprenyl-6-methoxy-1,4-benzoquinone + S-Adenosyl-L-methionine <=> 2-Octaprenyl-3-methyl-6-methoxy-1,4-benzoquinone + S-Adenosyl-L-homocysteine (R04990). Catalysed by demethylmenaquinone methyltransferase / 2-methoxy-6-polyprenyl-1,4-benzoquinol methylase: ubiE, G5S35_29230.
- 2-Octaprenyl-3-methyl-5-hydroxy-6-methoxy-1,4-benzoquinone <=> Ubiquinone-8. 2-Octaprenyl-3-methyl-5-hydroxy-6-methoxy-1,4-benzoquinone + S-Adenosyl-L-methionine <=> Ubiquinone-8 + S-Adenosyl-L-homocysteine (R05614, EC 2.1.1.64). Catalysed by 2-polyprenyl-6-hydroxyphenyl methylase / 3-demethylubiquinone-9 3-methyltransferase: ubiG.
- Diplopterol <=> Squalene. Squalene + H2O <=> Diplopterol (R07323, EC 4.2.1.129). Catalysed by squalene-hopene/tetraprenyl-beta-curcumene cyclase: shc (G5S35_20780), shc (G5S35_32265).
- Ethanol <=> Acetaldehyde. Ethanol + Ubiquinone <=> Acetaldehyde + Ubiquinol (R09479, EC 1.1.5.5). Catalysed by alcohol dehydrogenase (quinone), cytochrome c subunit: G5S35_18005, G5S35_18630.
- meso-2,3-Butanediol <=> (R)-Acetoin. meso-2,3-Butanediol + NAD+ <=> (R)-Acetoin + NADH + H+ (R10505, EC 1.1.1.-). Catalysed by meso-butanediol dehydrogenase / (S,S)-butanediol dehydrogenase / diacetyl reductase: G5S35_07775, G5S35_23640, G5S35_24920.
- UDP-glucose <=> D-Glucose 1-phosphate. UTP + D-Glucose 1-phosphate <=> Diphosphate + UDP-glucose (R00289, EC 2.7.7.9). Catalysed by UTP--glucose-1-phosphate uridylyltransferase: galU (G5S35_02290), galU (G5S35_05245), galU (G5S35_14845), galU (G5S35_32355).
- D-Fructose <=> D-Fructose 6-phosphate. ATP + D-Fructose <=> ADP + D-Fructose 6-phosphate (R00760, EC 2.7.1.4). Catalysed by fructokinase: G5S35_00685.
- UDP-glucose <=> alpha,alpha'-Trehalose 6-phosphate. UDP-glucose + alpha-D-Glucose 6-phosphate <=> UDP + alpha,alpha'-Trehalose 6-phosphate (R02737, EC 2.4.1.15). Catalysed by trehalose 6-phosphate synthase: otsA (G5S35_07225), otsA (G5S35_09830).
- alpha,alpha'-Trehalose 6-phosphate <=> alpha,alpha-Trehalose. alpha,alpha'-Trehalose 6-phosphate + H2O <=> alpha,alpha-Trehalose + Orthophosphate (R02778, EC 3.1.3.12). Catalysed by trehalose 6-phosphate phosphatase: otsB (G5S35_09835).
- Prephytoene diphosphate <=> all-trans-Phytoene + Diphosphate (R07270, EC 2.5.1.32). Catalysed by 15-cis-phytoene synthase: G5S35_07450.
- Enzyme N6-(dihydrolipoyl)lysine + NAD+ <=> Enzyme N6-(lipoyl)lysine + NADH + H+ (R07618, EC 1.8.1.4). Catalysed by dihydrolipoyl dehydrogenase: lpdA.

Other genes on the map
- G5S35_11685: D-sorbitol/glycerol dehydrogenase (acceptor) large subunit [K08261; EC 1.1.99.21, 1.1.99.22]
- G5S35_21825: 2-(all-trans-polyprenyl)phenol 6-hydroxylase (prephenate) accessory factor UbiT [K24843]
- G5S35_30255: 2-(all-trans-polyprenyl)phenol 6-hydroxylase (prephenate) accessory factor UbiT [K24843]

Modules complete in this genome
- Valine/isoleucine biosynthesis, pyruvate => valine / 2-oxobutanoate => isoleucine (M00019)
- Shikimate pathway, phosphoenolpyruvate + erythrose-4P => chorismate (M00022)
- Tryptophan biosynthesis, chorismate => tryptophan (M00023)
- Phenylalanine biosynthesis, chorismate => phenylpyruvate => phenylalanine (M00024)
- Histidine biosynthesis, PRPP => histidine (M00026)
- Glyoxylate cycle (M00012)
- Ubiquinone biosynthesis, prokaryotes, chorismate (+ polyprenyl-PP) => ubiquinol (M00117)
- Pantothenate biosynthesis, valine/L-aspartate => pantothenate (M00119)
- Threonine biosynthesis, aspartate => homoserine => threonine (M00018)
- Heme biosynthesis, plants and bacteria, glutamate => heme (M00121)
- Trehalose biosynthesis, D-glucose-1P => trehalose (M00565)
- Leucine biosynthesis, 2-oxoisovalerate => 2-oxoisocaproate (M00432)
- dTDP-L-Rha biosynthesis, Glc-1P => dTDP-L-Rha (M00793)
- Ubiquinone biosynthesis, O2-independent, prokaryotes, chorismate (+ polyprenyl-PP) => ubiquinol (M00989)
